# Cysteine and methionine metabolism - Paenarthrobacter sp. R1
KEGG pathway phrz00270
Organism: Paenarthrobacter sp. R1 (Prokaryotes > Bacteria > Actinomycetota > Paenarthrobacter)
Genes are placed on KEGG's reference pathway by orthology. The organism may not use every step.
Only part of this genome's gene assignments is listed here.
Class: Metabolism > Amino acid metabolism

Cysteine biosynthesis, serine => cysteine (module M00021, complete in this genome)
1) L-Serine <=> O-Acetyl-L-serine. L-Serine + Acetyl-CoA <=> O-Acetyl-L-serine + CoA (R00586, EC 2.3.1.30). Catalysed by serine O-acetyltransferase: cysE (QN084_00810).
2) O-Acetyl-L-serine + Hydrogen sulfide => L-Cysteine. O-Acetyl-L-serine + Hydrogen sulfide <=> L-Cysteine + Acetate (R00897, EC 2.5.1.47). Catalysed by cysteine synthase: cysK (QN084_00805).

Methionine biosynthesis, aspartate => homoserine => methionine (module M00017, partly present)
1) L-Aspartate => 4-Phospho-L-aspartate. ATP + L-Aspartate <=> ADP + 4-Phospho-L-aspartate (R00480, EC 2.7.2.4). Catalysed by aspartate kinase: QN084_14560.
2) 4-Phospho-L-aspartate => L-Aspartate 4-semialdehyde. L-Aspartate 4-semialdehyde + Orthophosphate + NADP+ <=> 4-Phospho-L-aspartate + NADPH + H+ (R02291, EC 1.2.1.11). Catalysed by aspartate-semialdehyde dehydrogenase: asd (QN084_04850).
3) L-Aspartate 4-semialdehyde <=> L-Homoserine. L-Homoserine + NAD+ <=> L-Aspartate 4-semialdehyde + NADH + H+ (R01773, EC 1.1.1.3). Catalysed by homoserine dehydrogenase: QN084_02920. Alternatively: L-Homoserine + NADP+ <=> L-Aspartate 4-semialdehyde + NADPH + H+ (R01775, EC 1.1.1.3). Catalysed by homoserine dehydrogenase: QN084_02920.
4) L-Homoserine <=> O-Succinyl-L-homoserine. Succinyl-CoA + L-Homoserine <=> CoA + O-Succinyl-L-homoserine (R01777, EC 2.3.1.46). Catalysed by homoserine O-acetyltransferase/O-succinyltransferase: QN084_18620.
5) O-Succinyl-L-homoserine => L-Cystathionine. O-Succinyl-L-homoserine + L-Cysteine <=> L-Cystathionine + Succinate (R03260, EC 2.5.1.48). Catalysed by cystathionine gamma-synthase: QN084_05030, QN084_15935.
6) From the product of step 3: L-Homoserine => O-Phospho-L-homoserine. ATP + L-Homoserine <=> ADP + O-Phospho-L-homoserine (R01771, EC 2.7.1.39). Catalysed by homoserine kinase: thrB (QN084_02910).
7) O-Phospho-L-homoserine => L-Cystathionine. Reaction R13363.
8) L-Cystathionine => L-Homocysteine. Reaction R01286.
9) L-Homocysteine => L-Methionine. 5-Methyltetrahydrofolate + L-Homocysteine <=> Tetrahydrofolate + L-Methionine (R00946, EC 2.1.1.13). Catalysed by 5-methyltetrahydrofolate--homocysteine methyltransferase: metH (QN084_09765). Alternatively: 5-Methyltetrahydropteroyltri-L-glutamate + L-Homocysteine <=> Tetrahydropteroyltri-L-glutamate + L-Methionine (R04405, EC 2.1.1.14). Catalysed by 5-methyltetrahydropteroyltriglutamate--homocysteine methyltransferase: QN084_20660.

Methionine degradation (module M00035, partly present)
1) L-Methionine => S-Adenosyl-L-methionine. Orthophosphate + Diphosphate + S-Adenosyl-L-methionine <=> ATP + L-Methionine + H2O (R00177, EC 2.5.1.6). Catalysed by S-adenosylmethionine synthetase: metK (QN084_00070).
2) S-Adenosyl-L-methionine => S-Adenosyl-L-homocysteine. Reaction R04858.
3) S-Adenosyl-L-homocysteine => L-Homocysteine. S-Adenosyl-L-homocysteine + H2O <=> Adenosine + L-Homocysteine (R00192, EC 3.13.2.1). Catalysed by adenosylhomocysteinase: ahcY (QN084_17975).
4) L-Serine + L-Homocysteine => L-Cystathionine. L-Serine + L-Homocysteine <=> L-Cystathionine + H2O (R01290, EC 4.2.1.22). Catalysed by cystathionine beta-synthase: QN084_05035, QN084_08025.

Further reactions
  5'-Methylthioadenosine => S-Methyl-5-thio-D-ribose 1-phosphate. 5'-Methylthioadenosine + Orthophosphate <=> Adenine + S-Methyl-5-thio-D-ribose 1-phosphate (R01402, EC 2.4.2.28). Catalysed by purine-nucleoside/S-methyl-5'-thioadenosine phosphorylase / adenosine deaminase: QN084_19750.
  Methanethiol => L-Methionine. O-Acetyl-L-homoserine + Methanethiol <=> L-Methionine + Acetate (R00651, EC 2.5.1.49). Catalysed by O-acetylhomoserine (thiol)-lyase: QN084_18615.
  L-Homocysteine => L-Methionine. S-Methyl-L-methionine + L-Homocysteine <=> 2 L-Methionine (R11063, EC 2.1.1.10). Catalysed by homocysteine S-methyltransferase: mmuM (QN084_05255).
  L-Homoserine => O-Acetyl-L-homoserine. Acetyl-CoA + L-Homoserine <=> CoA + O-Acetyl-L-homoserine (R01776, EC 2.3.1.31). Catalysed by homoserine O-acetyltransferase/O-succinyltransferase: QN084_18620.
  O-Acetyl-L-homoserine => L-Homocysteine. O-Acetyl-L-homoserine + Hydrogen sulfide <=> L-Homocysteine + Acetate (R01287, EC 2.5.1.49). Catalysed by O-acetylhomoserine (thiol)-lyase: QN084_18615.
  O-Acetyl-L-homoserine => L-Homocysteine. O-Acetyl-L-homoserine + Thiosulfate + Thioredoxin + H+ <=> L-Homocysteine + Sulfite + Thioredoxin disulfide + Acetate (R02026). Catalysed by cystathionine gamma-synthase: QN084_05030, QN084_15935; O-acetylhomoserine (thiol)-lyase: QN084_18615.
  O-Acetyl-L-homoserine => L-Cystathionine. O-Acetyl-L-homoserine + L-Cysteine <=> L-Cystathionine + Acetate (R03217, EC 2.5.1.48). Catalysed by cystathionine gamma-synthase: QN084_05030, QN084_15935.
  O-Succinyl-L-homoserine => 2-Oxobutanoate. O-Succinyl-L-homoserine + H2O <=> 2-Oxobutanoate + Succinate + Ammonia (R00999, EC 2.5.1.48). Catalysed by cystathionine gamma-synthase: QN084_05030, QN084_15935.
  2-Oxobutanoate <=> (S)-2-Aminobutanoate. (S)-2-Aminobutanoate + 2-Oxoglutarate <=> 2-Oxobutanoate + L-Glutamate (R10991, EC 2.6.1.42). Catalysed by branched-chain amino acid aminotransferase: QN084_02405.
  O-Succinyl-L-homoserine => L-Homocysteine. O-Succinyl-L-homoserine + Hydrogen sulfide <=> L-Homocysteine + Succinate (R01288, EC 2.5.1.48). Catalysed by cystathionine gamma-synthase: QN084_05030, QN084_15935.
  L-Cysteine <=> Pyruvate. L-Cysteine + H2O <=> Hydrogen sulfide + Pyruvate + Ammonia (R00782, EC 4.4.1.28). Catalysed by L-cysteine desulfidase: QN084_03000.
  3-Sulfino-L-alanine => 3-Sulfinylpyruvate. 3-Sulfino-L-alanine + 2-Oxoglutarate <=> 3-Sulfinylpyruvate + L-Glutamate (R02619, EC 2.6.1.1). Catalysed by aspartate aminotransferase: QN084_04740, QN084_09215, QN084_19040.
  Mercaptopyruvate => Pyruvate. Mercaptopyruvate + Thioredoxin <=> Hydrogen sulfide + Pyruvate + Thioredoxin disulfide (R03105, EC 2.8.1.2). Catalysed by thiosulfate/3-mercaptopyruvate sulfurtransferase: QN084_02995, QN084_20150.
  L-Cysteine <=> Mercaptopyruvate. L-Cysteine + 2-Oxoglutarate <=> Mercaptopyruvate + Glutamate (R00896, EC 2.6.1.1). Catalysed by aspartate aminotransferase: QN084_04740, QN084_09215, QN084_19040.
  L-Cysteate <=> 3-Sulfopyruvate. L-Cysteate + 2-Oxoglutarate <=> 3-Sulfopyruvate + L-Glutamate (R02433, EC 2.6.1.1). Catalysed by aspartate aminotransferase: QN084_04740, QN084_09215, QN084_19040.
  L-Serine => Dehydroalanine. L-Serine <=> Dehydroalanine + H2O (R00590, EC 4.3.1.17). Catalysed by L-serine dehydratase: QN084_08795, QN084_09510, QN084_16495.
  O-Phospho-L-serine <=> 3-Phosphonooxypyruvate. O-Phospho-L-serine + 2-Oxoglutarate <=> 3-Phosphonooxypyruvate + L-Glutamate (R04173, EC 2.6.1.52). Catalysed by phosphoserine aminotransferase: serC (QN084_16635).
  3-Phosphonooxypyruvate <=> 3-Phospho-D-glycerate. 3-Phospho-D-glycerate + NAD+ <=> 3-Phosphonooxypyruvate + NADH + H+ (R01513, EC 1.1.1.95). Catalysed by D-3-phosphoglycerate dehydrogenase / 2-oxoglutarate reductase: serA (QN084_02450), QN084_21165.
  O-Phospho-L-serine => L-Cysteine. O-Phospho-L-serine + Hydrogen sulfide <=> L-Cysteine + Orthophosphate (R07274, EC 2.5.1.47). Catalysed by cysteine synthase: cysK.

Modules complete in this genome
  Cysteine biosynthesis, serine => cysteine (M00021)
